Exchange and demand reactions in an organism or community that the file does not name
Subsystem of lane121s003968_megahit (franciscozorrilla/soil_auxo), a genome-scale metabolic model of an organism or community that the file does not name. It holds 211 reactions.

Boundary reactions, cytosol, leaves the system: P-Cresol; S-Adenosyl-4-methylthio-2-oxobutanoate; Heme O C49H56FeN4O5; Lipoate (protein bound); Molybdate; (2R,4S)-2-methyl-2,3,3,4-tetrahydroxytetrahydrofuran; Siroheme.

Boundary reactions, extracellular space, both ways: 1,4-alpha-D-glucan; 2',3'-Cyclic AMP; 2',3'-Cyclic CMP; 2',3'-Cyclic GMP; 2',3'-Cyclic UMP; 2,5-diketo-D-gluconate; 2-Dehydro-3-deoxy-D-gluconate; 2-Dehydro-D-gluconate; 2 Hydroxymethyl phenol; 2 methylbutyraldehyde; 2-Phosphoglycolate; 3 AMP; 3 CMP; 3-Methylbutanoic acid; 3 UMP; 4-Aminobutanoate; 4-Hydroxy-benzyl alcohol; 4-Hydroxybenzaldehyde; 4-Hydroxybenzoate; 4-Hydroxyphenylacetate; 5-Dehydro-D-gluconate; 5'-deoxyribose; L-alanine-D-glutamate-meso-2,6-diaminoheptanedioate; L-alanine-L-glutamate; L-Cysteate; L Arabinitol; Acetate; Acetoacetate; Acetaldehyde; N-Acetyl-D-glucosamine; R Acetoin; Beta-Alanine; Ala L asp L; Ala L glu L; D-Alanine; L-Alanine; N-Acetyl-D-glucosamine(anhydrous)N-Acetylmuramic acid; L-Arabinose; Arbutin; L-Arginine; L-Asparagine; Arsenite; Arsenate; L-Aspartate; Biotin; Butyrate (n-C4:0); Butanesulfonate; Benzoate; Calcium; Cellulose (n=6 repeating units); Cellobiose; Cys Gly; Choline; Choline sulfate; Citrate; Chloride; CO2; Co2+; L-Carnitine; Copper; Cu+; Hydrogen cyanide; Cytidine; Deoxyadenosine; Decanoate (n-C10:0); Deoxycytidine; Dextrin; Deoxyribose; Deoxyuridine; 1-deoxy-D-xylulose; Enterochelin; Ethanolamine; Ethanesulfonate; Ethanol; Fe2+; Iron (Fe3+); Fe(III)dicitrate; Ferrypyoverdine P putida KT2440 specific; Fe-enterobactin; Folate; Formate; N-Formimidoyl-L-glutamate; D-Fructose; L-fuculose; Fumarate; Sn-Glycero-3-phosphocholine; Sn-Glycero-3-phosphoethanolamine; Glycerophosphoglycerol; D-Galacturonate; D-Glucosamine; D-Glucose; D Gluconate; D-Glucarate; D-Glucuronate; L-Glutamine; L-Glutamate; Gly asn L; Gly asp L; Glycine; Gly glu L; Gly pro L C7H12N2O3; Glycine betaine; Glycerol 3-phosphate; Glycerol; Glycolate; Guanosine; Oxidized glutathione; Reduced glutathione; Guanine; Hydrogen; Hydrogen peroxide; H2O; Hydrogen sulfide; H+; Hydroxylamine; Bicarbonate; Hexanesulfonate; L-Histidine; Hydroquinone; Hexanoate (n-C6:0); Hypoxanthine; L-Isoleucine; Myo-Inositol; Isethionic acid; Potassium; D-Lactate; L-Lactate; Lactose; L-Leucine; Lipoate; L-Lysine; Alpha Methyl D glucoside; L-Malate; Maltose; D-Mannose; Beta Methylglucoside; Methanol; Met L ala L C8H16N2O3S; D-Methionine; L-Methionine; L methionine R oxide; L Methionine S oxide; Magnesium; Manganese; D-Mannitol; Molybdate; Methanesulfonate; Nitrogen; Nicotinamide; Ammonium.

Boundary reactions, extracellular space, both ways: NMN; Nitrite; Nitrate; Nitric oxide; O2; Octanoate (n-C8:0); L Ornithine; Oxalate; Protoheme; Phosphate; Pimelate; (R)-Pantothenate; Propionate (n-C3:0); L-Proline; L-Prolinylglycine; Putrescine; Pyoverdine P putida specific; Pyruvate; Raffinose; D-Ribose; Riboflavin C17H20N4O6; L-Rhamnose; Sulfur; Salmochelin-S4; Salmochelin-S4-Fe-III; Salicin; Selenate; D-Serine; L-Serine; Selenite; Sulfite; Sulfate; Spermidine; Staphyloferrin A; Succinate; Sucrose; Sulfoacetate; Taurine; Thiocyanate; Thiamin; L-Threonine; Thymidine; Toluene; Trehalose; Thiosulfate; Undecaprenyl diphosphate; Undecaprenyl phosphate; Uracil; Urate; Uridine; L-Valine; Xanthine; D-Xylose; Zinc.